Valine, leucine, and isoleucine metabolism in Klebsiella pneumoniae UHKPC26
Subsystem of AGORA2 Klebsiella pneumoniae UHKPC26, a genome-scale metabolic model of Klebsiella pneumoniae UHKPC26, version 2.01. It holds 37 reactions and 53 genes.
Reactions are grouped by the subsystem they have in other AGORA2 strains.

- 2 isobutyryl-CoA(4-) + O2 => 2 2-Methylprop-2-enoyl-CoA + 2 H2O in the cytoplasm. acyl-CoA dehydrogenase (Isobutiryl-CoA) (EC 1.3.8.1), encoded by HK34_RS14125 or HK34_RS11990.
- L-2-aminoadipate(1-) + 3 ATP + L-cysteine + H2O + L-valine <=> 3 AMP + delta(L-2-Aminoadipyl)-L-cysteinyl-D-valine + 3 H+ + 3 Diphosphate in the cytoplasm. L-2-aminohexanedioate:L-cysteine:L-valine ligase (AMP-forming, valine-inverting), encoded by WP_002916600.1.
- L-leucine <=> (3R)-beta-Leucine in the cytoplasm. (2S)-alpha-Leucine 2,3-aminomutase, encoded by WP_002893882.1 or HK34_RS12335.
- (R)-2,3-Dihydroxy-3-methylbutanoate => 3-methyl-2-oxobutanoate + H2O in the cytoplasm. dihydroxy-acid dehydratase (2,3-dihydroxy-3-methylbutanoate) (EC 4.2.1.9), encoded by 1284816.3.3353.peg.
- 3-Carboxy-3-hydroxy-4-methylpentanoate + CoA + H+ <=> 3-methyl-2-oxobutanoate + Acetyl-CoA + H2O in the cytoplasm. 3-methyl-2-oxobutanoate synthase (EC 2.3.3.13, 4.1.3.12), encoded by 1284816.3.3289.peg or 1284816.3.4220.peg.
- 2-Oxoglutarate + L-valine <=> 3-methyl-2-oxobutanoate + L-glutamate in the cytoplasm. Valine Transaminase (EC 2.6.1.42, 2.6.1.6), encoded by 1284816.3.3352_18.peg.
- Pyruvate + L-valine <=> 3-methyl-2-oxobutanoate + L-alanine in the cytoplasm. Valine-pyruvate aminotransferase, reversible (EC 2.6.1.66), encoded by 1284816.3.2533.peg.
- 2-Oxoglutarate + L-isoleucine <=> 3-methyl-2-oxopentanoate + L-glutamate in the cytoplasm. Isoleucine Transaminase (EC 2.6.1.42), encoded by 1284816.3.3352_18.peg.
- 3-methyl-2-oxopentanoate + CoA + NAD+ => 2-methylbutanoyl-CoA(4-) + CO2 + NADH in the cytoplasm. 2-oxoisovalerate dehydrogenase (acylating; 3-methyl-2-oxopentanoate) (EC 1.2.1.25), no gene assigned.
- 2 2-methylbutanoyl-CoA(4-) + O2 => 2 2-methylcrotonoyl-CoA(4-) + 2 H2O in the cytoplasm. (S)-2-methylbutanoyl-CoA:oxygen 2,3-oxidoreductase (EC 1.3.8.1), encoded by HK34_RS14125 or HK34_RS11990.
- 2-Oxoglutarate + L-leucine <=> 4-methyl-2-oxopentanoate + L-glutamate in the cytoplasm. Leucine Transaminase (EC 2.6.1.42, 2.6.1.6, 2.6.1.67), encoded by 1284816.3.3352_18.peg.
- 4-methyl-2-oxopentanoate + CoA + NAD+ <=> CO2 + Isovaleryl-CoA + NADH in the cytoplasm. 2-oxoisovalerate dehydrogenase (acylating; 4-methyl-2-oxopentaoate) (EC 1.2.1.25), no gene assigned.
- FAD + Isovaleryl-CoA <=> 3-methylbut-2-enoyl-CoA(4-) + FADH2 in the cytoplasm. 3-Methylbutanoyl-CoA:(acceptor) 2,3-oxidoreductase (EC 1.3.8.4), encoded by WP_004152018.1 or WP_004151338.1 or HK34_RS07340 or HK34_RS07350.
- 3-hydroxy-2-methylpropanoate + NAD+ => 2-methyl-3-oxopropanoate + H+ + NADH in the cytoplasm. 3 hydroxyisobutyrate dehydrogenase (EC 1.1.1.31), encoded by WP_002903955.1 or HK34_RS08985 or WP_071526697.1 or HK34_RS16710 or HK34_RS12640 or WP_002903955.1.
- 2-methyl-3-oxopropanoate + CoA + NAD+ => CO2 + NADH + Propanoyl-CoA in the cytoplasm. methylmalonate-semialdehyde dehydrogenase (EC 1.2.1.27), encoded by HK34_RS18205.
- D-erythro-3-Methylmalate + NAD+ => 2-Oxobutanoate + CO2 + NADH in the cytoplasm. (2R,3S)-3-methylmalate:NAD+ oxidoreductase, encoded by 1284816.3.3290.peg.
- 2-Oxobutanoate + Hydroxy ethyl Thiamin diphosphate <=> (S)-2-Aceto-2-hydroxybutanoate + Thiamine diphosphate in the cytoplasm. (S)-2-Aceto-2-hydroxybutanoate pyruvate-lyase (carboxylating) (EC 2.2.1.6), encoded by 1284816.3.3286_7.peg or 1284816.3.3287_6.peg or 1284816.3.3350_6.peg or 1284816.3.3351_7.peg or 1284816.3.927_7.peg or 1284816.3.928_6.peg.
- (S)-2-Aceto-2-hydroxybutanoate <=> (R)-3-Hydroxy-3-methyl-2-oxopentanoate in the cytoplasm. (S)-2-Aceto-2-hydroxybutanoate isomerase (EC 1.1.1.86, 5.4.99.3), encoded by HK34_RS09855 or WP_002883178.1 or WP_002883178.1 or HK34_RS09855.
- (R)-2,3-Dihydroxy-3-methylpentanoate + NADP+ <=> (R)-3-Hydroxy-3-methyl-2-oxopentanoate + H+ + NADPH in the cytoplasm. (R)-2,3-Dihydroxy-3-methylpentanoate:NADP+ oxidoreductase (EC 1.1.1.86), encoded by HK34_RS09855 or WP_002883178.1 or HK34_RS09855 or WP_002883178.1.
- (S)-2-Aceto-2-hydroxybutanoate + H+ + NADPH <=> (R)-2,3-Dihydroxy-3-methylpentanoate + NADP+ in the cytoplasm. ketol-acid reductoisomerase (2-Acetolactate) (EC 1.1.1.86), encoded by 1284816.3.3356.peg.
- (R)-2,3-Dihydroxy-3-methylpentanoate => 3-methyl-2-oxopentanoate + H2O in the cytoplasm. Dihydroxy-acid dehydratase (2,3-dihydroxy-3-methylpentanoate) (EC 4.2.1.9), encoded by 1284816.3.3353.peg.
- H+ + Pyruvate + Thiamine diphosphate => CO2 + Hydroxy ethyl Thiamin diphosphate in the cytoplasm. pyruvatethiamin diphosphate acetaldehydetransferase (EC 2.2.1.6), encoded by HK34_RS12735 or ((HK34_RS10220 or HK34_RS22000 or HK34_RS09885) and (WP_002888536.1 or HK34_RS10225 or HK34_RS22005 or HK34_RS09880)) or HK34_RS08960 or HK34_RS10400 or WP_002915043.1 or WP_004151180.1 or HK34_RS12735.
- (S)-2-Acetolactate + Thiamine diphosphate <=> Hydroxy ethyl Thiamin diphosphate + Pyruvate in the cytoplasm. 2-Acetolactate pyruvate-lyase (carboxylating) (EC 2.2.1.6), encoded by 1284816.3.3286_7.peg or 1284816.3.3287_6.peg or 1284816.3.3350_6.peg or 1284816.3.3351_7.peg or 1284816.3.927_7.peg or 1284816.3.928_6.peg.
- H+ + 2 Pyruvate => (S)-2-Acetolactate + CO2 in the cytoplasm. acetolactate synthase (EC 2.2.1.6), encoded by WP_002915043.1 or WP_004151180.1.
- (S)-2-Acetolactate <=> 2-Oxo-3-hydroxyisovalerate in the cytoplasm. (S)-2-Acetolactate isomerase (EC 5.4.99.3, 1.1.1.86), encoded by 1284816.3.3356.peg.
- (R)-2,3-Dihydroxy-3-methylbutanoate + NADP+ <=> 2-Oxo-3-hydroxyisovalerate + H+ + NADPH in the cytoplasm. ketol-acid reductoisomerase (2,3-dihydroxy-3-methylbutanoate) (EC 1.1.1.86), encoded by 1284816.3.3356.peg.
- (R)-2,3-Dihydroxy-3-methylbutanoate + NADP+ <=> (S)-2-Acetolactate + H+ + NADPH in the cytoplasm. ketol-acid reductoisomerase (2,3-dihydroxy-3-methylbutanoate) (EC 1.1.1.86), encoded by 1284816.3.3356.peg.
- S-Acetyldihydrolipoamide + Thiamine diphosphate => Hydroxy ethyl Thiamin diphosphate + lipoamide in the cytoplasm. Lipoamide synthase (EC 1.2.4.1), encoded by HK34_RS10400.
- 3-Carboxy-2-hydroxy-4-methylpentanoate + NAD+ <=> 3-Carboxy-4-methyl-2-oxopentanoate + H+ + NADH in the cytoplasm. 3-isopropylmalate dehydrogenase (EC 1.1.1.85), encoded by 1284816.3.3290.peg.
- 3-Carboxy-4-methyl-2-oxopentanoate + H+ => 4-methyl-2-oxopentanoate + CO2 in the cytoplasm. 2-Oxo-4-methyl-3-carboxypentanoate decarboxylation (EC 1.1.1.85), no gene assigned.
- 3-Carboxy-2-hydroxy-4-methylpentanoate <=> 2-Isopropylmaleate + H2O in the cytoplasm. 3-isopropylmalate dehydratase (EC 4.2.1.33), encoded by 1284816.3.3291_15.peg or 1284816.3.3292_16.peg.
- 2-Isopropylmaleate + H2O <=> 3-Carboxy-3-hydroxy-4-methylpentanoate in the cytoplasm. 2-isopropylmalate hydratase (EC 4.2.1.33), encoded by 1284816.3.3291_15.peg or 1284816.3.3292_16.peg.
- 2-methylacetoacetyl-CoA(4-) + CoA => Acetyl-CoA + Propanoyl-CoA in the cytoplasm. 2-Methylacetyl-CoA thiolase (EC 2.3.1.16), encoded by HK34_RS19200 or HK34_RS08990 or HK34_RS00310 or WP_004151639.1 or HK34_RS12645 or HK34_RS16705.
- L-erythro-3-Methylmalyl-CoA <=> H2O + H+ + Mesaconyl-CoA in the cytoplasm. (2R,3S)-2-methylmalyl-CoA hydro-lyase (2-methylfumaryl-CoA-forming), encoded by HK34_RS16710 or HK34_RS12640.
- CoA + NAD+ + Propanal => H+ + NADH + Propanoyl-CoA in the cytoplasm. methylmalonate-semialdehyde dehydrogenase (propanol) (EC 1.2.1.27), encoded by HK34_RS19475.
- CoA + 3-oxopropanoate + NAD+ => Acetyl-CoA + CO2 + NADH in the cytoplasm. methylmalonate-semialdehyde dehydrogenase (malonic semialdehyde) (EC 1.2.1.27), encoded by HK34_RS18205.
- Acetoacetate + Succinyl-CoA => Acetoacetyl-CoA + Succinate in the cytoplasm. 3-oxoacid CoA-transferase (Succinyl-CoA: acetoacetate) (EC 2.8.3.5), encoded by HK34_RS08995 or HK34_RS09000.